Purine metabolism in Shewanella pealeana (strain ATCC 700345 / ANG-SQ1)
Subsystem of Path2Models BMID000000141049, a genome-scale metabolic model of Shewanella pealeana (strain ATCC 700345 / ANG-SQ1). It holds 96 reactions and 129 genes.
The model assigns no subsystems; reactions are grouped by the KEGG pathway of their KEGG reaction, so a group may be only a fragment of its pathway. Arrows are two-way because the pipeline did not curate directions.

reaction | equation | compartment | EC | gene rule | PMID
MNXR4545_i: ATP:pyruvate 2-O-phosphotransferase | pyruvate + ATP ⇌ H(+) + ADP + phosphoenolpyruvate | intracellular | 2.7.1.40 | Spea_2337 or Spea_1498 or Spea_2549 or MetaCyc_GHG5_2448_MONOMER | -
MNXR59149_i: GTP:pyruvate 2-O-phosphotransferase | H(+) + pyruvate + GTP ⇌ H(+) + GDP(2-) + phosphoenolpyruvate | intracellular | 2.7.1.40 | Spea_2337 or Spea_1498 | -
MNXR55888_i: 2'-Deoxyguanosine 5'-diphosphate:oxidized-thioredoxin 2'-oxidoreductase | thioredoxin + GDP(2-) ⇌ thioredoxin disulfide + H2O + dGDP | intracellular | 1.17.4.1 | Spea_2063 or Spea_2064 | -
MNXR55214_i: ATP:dGMP phosphotransferase | dGDP + ADP ⇌ ATP + dGMP(2-) | intracellular | 2.7.4.12, 2.7.4.8 | Spea_3877 | -
MNXR3881_i: 2'-Deoxyguanosine 5'-monophosphate phosphohydrolase | H2O + dGMP(2-) ⇌ 2'-deoxyguanosine + phosphate | intracellular | 3.1.3.2, 3.1.3.31, 3.1.3.5, 3.1.3.6, 3.6.1.11 | Spea_1190 or Spea_1300 or Spea_1908 or Spea_2047 | -
MNXR4525_i: Deoxyguanosine:orthophosphate ribosyltransferase | guanine + 2-deoxy-alpha-D-ribose 1-phosphate(2-) ⇌ 2'-deoxyguanosine + phosphate | intracellular | 2.4.2.1, 2.4.2.4 | Spea_0635 or Spea_3045 or Spea_3784 | -
MNXR3905_i: dGTP triphosphohydrolase | H2O + dGTP(3-) ⇌ H(+) + triphosphate(4-) + 2'-deoxyguanosine | intracellular | 3.1.5.1 | Spea_2046 or Spea_2917 or MetaCyc_GHG5_3060_MONOMER | -
MNXR1527_i: ATP:deoxyguanosine 5'-phosphotransferase | H(+) + dGMP(2-) + ADP ⇌ ATP + 2'-deoxyguanosine | intracellular | 2.7.1.113, 2.7.1.74 | Spea_1190 or Spea_1300 or Spea_1908 or Spea_2047 | -
MNXR3894_i: 2'-Deoxyguanosine 5'-triphosphate diphosphohydrolase | H2O + dGTP(3-) ⇌ H(+) + diphosphate(3-) + dGMP(2-) | intracellular | 3.5.4.25, 3.6.1.-, 3.6.1.19, 3.6.1.23, 3.6.1.55, 3.6.1.56 | Spea_1122 | -
MNXR55597_i: 5-phosphoribosylamine:diphosphate phospho-alpha-D-ribosyltransferase (glutamate-amidating) | H2O + L-glutamine zwitterion + 5-phosphoribosyl diphosphate ⇌ diphosphate(3-) + 5-phosphonato-D-ribosylaminium(1-) + L-glutamate | intracellular | 2.4.2.14 | Spea_1621 or MetaCyc_GHG5_1706_MONOMER | -
MNXR32727_i: Xanthosine-5'-phosphate:L-glutamine amido-ligase (AMP-forming) | H2O + 5'-xanthylate(2-) + ATP + L-glutamine zwitterion ⇌ 2 H(+) + diphosphate(3-) + GMP(3-) + AMP + L-glutamate | intracellular | 6.3.4.1, 6.3.5.2 | Spea_1314 or MetaCyc_GHG5_1372_MONOMER or MetaCyc_GHG5_2515_MONOMER | -
MNXR55855_i: 5'-Phosphoribosylformylglycinamide:L-glutamine amido-ligase (ADP-forming) | H2O + ATP + L-glutamine zwitterion + N(2)-formyl-N(1)-(5-phospho-D-ribosyl)glycinamide(2-) ⇌ H(+) + 2-(Formamido)-N1-(5-prime-phosphoribosyl)acetamidine + ADP + L-glutamate + phosphate | intracellular | 6.3.5.3 | Spea_1317 or MetaCyc_GHG5_1375_MONOMER | -
MNXR55853_i: 2-(Formamido)-N1-(5-phosphoribosyl)acetamidine cyclo-ligase (ADP-forming) | H(+) + ATP + 2-(Formamido)-N1-(5-prime-phosphoribosyl)acetamidine ⇌ H(+) + 5-amino-1-(5-phosphonato-D-ribosyl)imidazol-3-ium + ADP + phosphate | intracellular | 6.3.3.1 | Spea_2577 or MetaCyc_GHG5_2716_MONOMER | -
MNXR590_i: 5-amino-1-(5-phospho-D-ribosyl)imidazole:carbon-dioxide ligase (ADP-forming) | 2 H(+) + 5-carboxylatoamino-1-(5-O-phosphonato-D-ribosyl)imidazole(3-) + ADP + phosphate ⇌ ATP + 5-amino-1-(5-phosphonato-D-ribosyl)imidazol-3-ium + bicarbonate | intracellular | 6.3.4.18 | MetaCyc_GHG5_911_MONOMER | -
MNXR592_i: 1-(5-phospho-D-ribosyl)-5-amino-4-imidazolecarboxylate carboxy-lyase | 2 H(+) + 5-amino-1-(5-phosphonato-D-ribosyl)imidazole-4-carboxylate ⇌ CO(2) + 5-amino-1-(5-phosphonato-D-ribosyl)imidazol-3-ium | intracellular | 4.1.1.21 | MetaCyc_GHG5_911_MONOMER or MetaCyc_GHG5_1268_MONOMER | -
MNXR1064_i: ATP:carbamate phosphotransferase | 2 H(+) + carbamoyl phosphate(2-) + ADP ⇌ CO(2) + NH4(+) + ATP | intracellular | 2.7.2.2 | - | -
MNXR1403_i: Deoxyadenosine aminohydrolase | H(+) + H2O + 2'-deoxyadenosine ⇌ NH4(+) + 2'-deoxyinosine | intracellular | 3.5.4.17, 3.5.4.4 | Spea_3392 or MetaCyc_GHG5_3304_MONOMER or MetaCyc_GHG5_3556_MONOMER | -
MNXR4527_i: Deoxyinosine:orthophosphate ribosyltransferase | hypoxanthine + 2-deoxy-alpha-D-ribose 1-phosphate(2-) ⇌ phosphate + 2'-deoxyinosine | intracellular | 2.4.2.1, 2.4.2.4 | Spea_0635 or Spea_3045 or Spea_3784 | -
MNXR466_i: Adenosine aminohydrolase | H(+) + H2O + adenosine ⇌ NH4(+) + inosine | intracellular | 3.5.4.4 | Spea_3392 or MetaCyc_GHG5_3304_MONOMER or MetaCyc_GHG5_3556_MONOMER | -
MNXR3111_i: ATP:inosine 5'-phosphotransferase | H(+) + IMP(2-) + ADP ⇌ ATP + inosine | intracellular | 2.7.1.73 | Spea_1530 or MetaCyc_GHG5_1615_MONOMER | -
MNXR3873_i: Inosine 5'-monophosphate phosphohydrolase | inosine + phosphate ⇌ IMP(2-) + H2O | intracellular | 3.1.3.1, 3.1.3.31, 3.1.3.5 | Spea_1190 or Spea_1300 or Spea_1908 or Spea_2047 or MetaCyc_GHG5_1997_MONOMER or MetaCyc_GHG5_1358_MONOMER | -
MNXR54990_i: IMP:L-aspartate ligase (GDP-forming) | H(+) + IMP(2-) + L-aspartate(1-) + GTP ⇌ 2 H(+) + GDP(2-) + N(6)-(1,2-dicarboxylatoethyl)-AMP(4-) + phosphate | intracellular | 6.3.4.4 | Spea_3592 or MetaCyc_GHG5_3762_MONOMER | -
MNXR514_i: N6-(1,2-dicarboxyethyl)AMP AMP-lyase (fumarate-forming) | AMP + fumarate(2-) ⇌ N(6)-(1,2-dicarboxylatoethyl)-AMP(4-) | intracellular | 4.3.2.2 | Spea_2540 or MetaCyc_GHG5_2667_MONOMER | -
MNXR55568_i: ATP:GMP phosphotransferase | H(+) + GMP(3-) + ATP ⇌ GDP(2-) + ADP | intracellular | 2.7.4.8 | Spea_3877 or MetaCyc_GHG5_4051_MONOMER | -
MNXR59154_i: polyribonucleotide:phosphate guanylyltransferase | A 3'-phosphopolynucleotide + phosphate ⇌ GDP(2-) + A 3'-phosphopolynucleotide | intracellular | 2.7.7.8 | Spea_3055 | -
MNXR59152_i: polyribonucleotide:phosphate adenylyltransferase | A 3'-phosphopolynucleotide + phosphate ⇌ A 3'-phosphopolynucleotide + ADP | intracellular | 2.7.7.8 | Spea_3055 | -
MNXR59150_i: ATP:polynucleotide adenylyltransferase | ATP + A 3'-phosphopolynucleotide ⇌ diphosphate(3-) + A 3'-phosphopolynucleotide | intracellular | 2.7.7.19, 2.7.7.48, 2.7.7.6 | Spea_0177 or Spea_0178 or Spea_0209 or Spea_3878 | -
MNXR59156_i: GTP:RNA guanylyltransferase (DNA-directed) | A 3'-phosphopolynucleotide + GTP ⇌ diphosphate(3-) + A 3'-phosphopolynucleotide | intracellular | 2.7.7.48, 2.7.7.6 | Spea_0177 or Spea_0178 or Spea_0209 or Spea_3878 | -
MNXR485_i: ATP diphosphate-lyase (cyclizing; 3',5'-cyclic-AMP-forming) | ATP ⇌ diphosphate(3-) + 3',5'-cyclic AMP(1-) | intracellular | 4.6.1.1 | Spea_0374 or Spea_0940 or Spea_1019 or MetaCyc_GHG5_980_MONOMER or MetaCyc_GHG5_1060_MONOMER or MetaCyc_GHG5_3650_MONOMER or MetaCyc_GHG5_402_MONOMER | -
MNXR14582_i: Deoxyadenosine 5'-triphosphate:DNA deoxynucleotidyltransferase (DNA-directed) | diphosphate(3-) + DNA ⇌ dATP + DNA | intracellular | 2.7.7.7 | Spea_0002 or Spea_0102 or Spea_0902 or Spea_1508 or Spea_1698 or Spea_1924 or Spea_1999 or Spea_2402 or Spea_2870 or Spea_3145 | -
MNXR4645_i: 2'-Deoxyadenosine 5'-triphosphate:oxydized-thioredoxin 2'-oxidoreductase | thioredoxin + ATP ⇌ thioredoxin disulfide + H2O + dATP | intracellular | 1.17.4.2 | Spea_2619 | -
MNXR55765_i: ATP:dADP phosphotransferase | ATP + dADP ⇌ dATP + ADP | intracellular | 2.7.4.6 | Spea_1498 or Spea_2337 or MetaCyc_GHG5_1583_MONOMER | -
MNXR59224_i: dATP:pyruvate 2-O-phosphotransferase | pyruvate + dATP ⇌ H(+) + dADP + phosphoenolpyruvate | intracellular | 2.7.1.40 | Spea_2337 or Spea_1498 | -
MNXR55886_i: 2'-Deoxyadenosine 5'-diphosphate:oxidized-thioredoxin 2'-oxidoreductase | thioredoxin + ADP ⇌ thioredoxin disulfide + H2O + dADP | intracellular | 1.17.4.1 | Spea_2063 or Spea_2064 or MetaCyc_GHG5_2159_MONOMER or MetaCyc_GHG5_2160_MONOMER | -
MNXR55198_i: ATP:dAMP phosphotransferase | dADP + ADP ⇌ ATP + dAMP | intracellular | 2.7.4.11, 2.7.4.3 | Spea_1528 | -
MNXR3879_i: 2'-Deoxyadenosine 5'-monophosphate phosphohydrolase | H2O + dAMP ⇌ 2'-deoxyadenosine + phosphate | intracellular | 3.1.3.5 | Spea_1190 or Spea_1300 or Spea_1908 or Spea_2047 | -
MNXR4523_i: Deoxyadenosine:orthophosphate ribosyltransferase | adenine + 2-deoxy-alpha-D-ribose 1-phosphate(2-) ⇌ 2'-deoxyadenosine + phosphate | intracellular | 2.4.2.1, 2.4.2.4 | Spea_0635 or Spea_3045 or Spea_3784 or MetaCyc_GHG5_675_MONOMER or MetaCyc_GHG5_1806_MONOMER or MetaCyc_GHG5_3188_MONOMER or MetaCyc_GHG5_3953_MONOMER | -
MNXR1405_i: ATP:deoxyadenosine 5'-phosphotransferase | H(+) + dAMP + ADP ⇌ ATP + 2'-deoxyadenosine | intracellular | 2.7.1.74, 2.7.1.76 | Spea_1190 or Spea_1300 or Spea_1908 or Spea_2047 | -
MNXR4647_i: 2'-Deoxyguanosine 5'-triphosphate:oxydized-thioredoxin 2'-oxidoreductase | thioredoxin + GTP ⇌ thioredoxin disulfide + H2O + dGTP(3-) | intracellular | 1.17.4.2 | Spea_2619 | -
MNXR55762_i: ATP:dGDP phosphotransferase | H(+) + ATP + dGDP ⇌ dGTP(3-) + ADP | intracellular | 2.7.4.6 | Spea_1498 or Spea_2337 or MetaCyc_GHG5_1583_MONOMER | -
MNXR14583_i: Deoxyguanosine 5'-triphosphate:DNA deoxynucleotidyltransferase (DNA-directed) | diphosphate(3-) + DNA ⇌ dGTP(3-) + DNA | intracellular | 2.7.7.7 | Spea_0002 or Spea_0102 or Spea_0902 or Spea_1508 or Spea_1698 or Spea_1924 or Spea_1999 or Spea_2402 or Spea_2870 or Spea_3145 | -
MNXR59293_i: dGTP:pyruvate 2-O-phosphotransferase | pyruvate + dGTP(3-) ⇌ H(+) + dGDP + phosphoenolpyruvate | intracellular | 2.7.1.40 | Spea_2337 or Spea_1498 | -
MNXR54984_i: AMP:diphosphate phospho-D-ribosyltransferase | adenine + 5-phosphoribosyl diphosphate ⇌ diphosphate(3-) + AMP | intracellular | 2.4.2.7, 2.4.2.8 | Spea_1507 or MetaCyc_GHG5_1592_MONOMER | -
MNXR2788_i: Xanthosine-5'-phosphate:ammonia ligase (AMP-forming) | 2 H(+) + diphosphate(3-) + GMP(3-) + AMP ⇌ NH4(+) + 5'-xanthylate(2-) + ATP | intracellular | 6.3.4.1, 6.3.5.2 | Spea_1314 or MetaCyc_GHG5_1372_MONOMER | -
MNXR2787_i: inosine-5'-phosphate:NADP+ oxidoreductase (aminating) | 2 H(+) + GMP(3-) + NADPH ⇌ IMP(2-) + NH4(+) + NADP(+) | intracellular | 1.6.6.8, 1.7.1.7 | Spea_4233 or MetaCyc_GHG5_4411_MONOMER | -
MNXR3100_i: IMP:NAD+ oxidoreductase | H(+) + NADH(2-) + 5'-xanthylate(2-) ⇌ IMP(2-) + H2O + NAD(+) | intracellular | 1.1.1.205 | Spea_1313 or MetaCyc_GHG5_1371_MONOMER | -
MNXR55640_i: IMP:diphosphate phospho-D-ribosyltransferase | hypoxanthine + 5-phosphoribosyl diphosphate ⇌ diphosphate(3-) + IMP(2-) | intracellular | 2.4.2.8 | Spea_0688 or MetaCyc_GHG5_728_MONOMER | -
MNXR3904_i: Inosine 5'-triphosphate pyrophosphohydrolase | H2O + ITP(3-) ⇌ H(+) + diphosphate(3-) + IMP(2-) | intracellular | 3.6.1.-, 3.6.1.19, 3.6.1.8 | Spea_1183 or Spea_1122 | -
MNXR3099_i: IMP 1,2-hydrolase (decyclizing) | IMP(2-) + H2O ⇌ 5-formamido-1-(5-phospho-D-ribosyl)imidazole-4-carboxamide(2-) | intracellular | 2.1.2.3, 3.5.4.10 | Spea_0432 or MetaCyc_GHG5_463_MONOMER | -
MNXR588_i: 10-Formyltetrahydrofolate:5'-phosphoribosyl-5-amino-4-imidazolecarboxamide formyltransferase | 10-formyltetrahydrofolate(2-) + 5-amino-1-(5-phospho-D-ribosyl)imidazole-4-carboxamide(2-) ⇌ 5-formamido-1-(5-phospho-D-ribosyl)imidazole-4-carboxamide(2-) + (6S)-5,6,7,8-tetrahydrofolate | intracellular | 2.1.2.3 | Spea_0432 or Spea_0871 or Spea_2578 or Spea_3720 or MetaCyc_GHG5_463_MONOMER | -
MNXR589_i: 5-formaminoimidazole-4-carboxamide-1-beta-D-ribofuranosyl 5'-monophosphate synthetase | ATP + 5-amino-1-(5-phospho-D-ribosyl)imidazole-4-carboxamide(2-) + formate ⇌ 5-formamido-1-(5-phospho-D-ribosyl)imidazole-4-carboxamide(2-) + ADP + phosphate | intracellular | 6.3.4.- | Spea_0432 | -
MNXR2551_i: 10-Formyltetrahydrofolate:5'-phosphoribosylglycinamide formyltransferase | H(+) + N(2)-formyl-N(1)-(5-phospho-D-ribosyl)glycinamide(2-) + (6S)-5,6,7,8-tetrahydrofolate ⇌ 10-formyltetrahydrofolate(2-) + N(1)-(5-phospho-D-ribosyl)glycinamide(1-) | intracellular | 2.1.2.2 | Spea_0871 or Spea_2578 or Spea_0432 or Spea_3720 or MetaCyc_GHG5_2717_MONOMER | -
MNXR4421_i: 5-Phospho-D-ribosylamine:glycine ligase (ADP-forming) | H(+) + N(1)-(5-phospho-D-ribosyl)glycinamide(1-) + ADP + phosphate ⇌ glycine + ATP + 5-phosphonato-D-ribosylaminium(1-) | intracellular | 6.3.4.13 | Spea_0431 or MetaCyc_GHG5_462_MONOMER | -
MNXR56494_i: 5'-Inosinate phosphoribohydrolase | hypoxanthine + D-ribose 5-phosphate ⇌ IMP(2-) + H2O | intracellular | 3.2.2.12 | Spea_0688 | -
MNXR56050_i: XMP:pyrophosphate phosphoribosyltransferase | 9H-xanthine + 5-phosphoribosyl diphosphate ⇌ diphosphate(3-) + 5'-xanthylate(2-) | intracellular | 2.4.2.22, 2.4.2.8 | Spea_0688 or Spea_2433 or MetaCyc_GHG5_2560_MONOMER | -
MNXR55611_i: GMP:diphosphate 5-phospho-alpha-D-ribosyltransferase | guanine + 5-phosphoribosyl diphosphate ⇌ diphosphate(3-) + GMP(3-) | intracellular | 2.4.2.22, 2.4.2.7, 2.4.2.8 | Spea_0688 or Spea_2433 or Spea_1507 or MetaCyc_GHG5_728_MONOMER | -
MNXR3882_i: Guanosine 5'-monophosphate phosphohydrolase | guanosine + phosphate ⇌ GMP(3-) + H2O | intracellular | 3.1.3.1, 3.1.3.2, 3.1.3.25, 3.1.3.31, 3.1.3.5, 3.1.3.6, 3.6.1.11 | Spea_1190 or Spea_1300 or Spea_1908 or Spea_2047 or MetaCyc_GHG5_1997_MONOMER or MetaCyc_GHG5_1358_MONOMER | -
MNXR2817_i: ATP:guanosine 5'-phosphotransferase | H(+) + GMP(3-) + ADP ⇌ ATP + guanosine | intracellular | 2.7.1.73 | Spea_1530 or MetaCyc_GHG5_1615_MONOMER | -
MNXR4524_i: guanosine:phosphate alpha-D-ribosyltransferase | guanine + alpha-D-ribose 1-phosphate(2-) ⇌ guanosine + phosphate | intracellular | 2.4.2.1, 2.4.2.15 | Spea_0635 or Spea_3045 or Spea_3784 | -
MNXR3897_i: GTP diphosphohydrolase (diphosphate-forming) | H2O + GTP ⇌ H(+) + diphosphate(3-) + GMP(3-) | intracellular | 3.5.4.25, 3.6.1.19, 3.6.1.55, 3.6.1.8, 3.6.1.9 | Spea_1183 or Spea_1122 | -
MNXR4764_i: ATP:sulfate adenylyltransferase | H(+) + ATP + sulfate ⇌ diphosphate(3-) + adenosine 5'-phosphosulfate | intracellular | 2.7.7.4 | Spea_0663 or Spea_0664 or MetaCyc_GHG5_703_MONOMER or MetaCyc_GHG5_704_MONOMER | -
MNXR513_i: ATP:adenylylsulfate 3'-phosphotransferase | H(+) + 3'-phosphoadenosine-5'-phosphosulfate + ADP ⇌ adenosine 5'-phosphosulfate + ATP | intracellular | 2.7.1.25 | Spea_0666 or Spea_0157 or Spea_1440 or MetaCyc_GHG5_706_MONOMER | -
MNXR3896_i: XTP pyrophosphohydrolase | H(+) + diphosphate(3-) + 5'-xanthylate(2-) ⇌ XTP(3-) + H2O | intracellular | 3.6.1.-, 3.6.1.19 | Spea_1122 | -
MNXR3901_i: ATP diphosphohydrolase (diphosphate-forming) | H2O + ATP ⇌ H(+) + diphosphate(3-) + AMP | intracellular | 3.6.1.8, 6.5.1.1, 6.5.1.3 | Spea_1183 | -
MNXR55792_i: 2'-Deoxyinosine-5'-triphosphate pyrophosphohydrolase | dITP + H2O ⇌ H(+) + diphosphate(3-) + dIMP | intracellular | 3.6.1.-, 3.6.1.19 | Spea_1122 | -
MNXR2843_i: GTP diphosphate-lyase (cyclizing; 3',5'-cyclic-GMP-forming) | diphosphate(3-) + 3',5'-cyclic GMP(1-) ⇌ GTP | intracellular | 4.6.1.1, 4.6.1.2 | Spea_0374 or Spea_0940 or Spea_1019 or MetaCyc_GHG5_1060_MONOMER | -
MNXR54985_i: 1-(5'-Phosphoribosyl)-5-amino-4-imidazolecarboxamide:pyrophosphate phosphoribosyltransferase | 5-phosphoribosyl diphosphate + 5-amino-4-imidazolecarboxyamide ⇌ diphosphate(3-) + 5-amino-1-(5-phospho-D-ribosyl)imidazole-4-carboxamide(2-) | intracellular | 2.4.2.7 | Spea_1507 | -
MNXR515_i: 1-(5'-Phosphoribosyl)-5-amino-4-(N-succinocarboxamide)-imidazole AMP-lyase | (2S)-2-[5-amino-1-(5-O-phosphonato-beta-D-ribosyl)imidazole-4-carboxamido]succinate ⇌ 5-amino-1-(5-phospho-D-ribosyl)imidazole-4-carboxamide(2-) + fumarate(2-) | intracellular | 4.3.2.2 | Spea_2540 or MetaCyc_GHG5_2667_MONOMER | -
MNXR55843_i: guanosine-3',5'-bis(diphosphate) 3'-diphosphohydrolase | H(+) + guanosine 3',5'-bis(diphosphate) + H2O ⇌ diphosphate(3-) + GDP(2-) | intracellular | 3.1.7.2 | MetaCyc_GHG5_4053_MONOMER | -
MNXR55757_i: ATP:GDP phosphotransferase | H(+) + GTP + ADP ⇌ ATP + GDP(2-) | intracellular | 2.7.4.6, 2.7.4.8 | Spea_1498 or Spea_2337 | -
MNXR55786_i: GTP phosphohydrolase | H(+) + H2O + GTP ⇌ H(+) + GDP(2-) + phosphate | intracellular | 3.6.1.15, 3.6.1.3, 3.6.1.5, 3.6.5.-, 3.6.5.1, 3.6.5.2, 3.6.5.3, 3.6.5.4, 3.6.5.5, 3.6.5.6, 3.6.5.n1 | MetaCyc_GHG5_894_MONOMER | -
MNXR3872_i: Xanthosine 5'-phosphate phosphohydrolase | H2O + 5'-xanthylate(2-) ⇌ xanthosine + phosphate | intracellular | 3.1.3.5 | Spea_1190 or Spea_1300 or Spea_1908 or Spea_2047 or MetaCyc_GHG5_1997_MONOMER or MetaCyc_GHG5_1358_MONOMER | -
MNXR4528_i: Xanthosine:orthophosphate ribosyltransferase | 9H-xanthine + alpha-D-ribose 1-phosphate(2-) ⇌ xanthosine + phosphate | intracellular | 2.4.2.-, 2.4.2.1 | Spea_0635 or Spea_3045 or Spea_3784 or Spea_1718 or MetaCyc_GHG5_675_MONOMER or MetaCyc_GHG5_1806_MONOMER or MetaCyc_GHG5_3188_MONOMER or MetaCyc_GHG5_3953_MONOMER | -
MNXR3054_i: hypoxanthine:NAD+ oxidoreductase | H2O + hypoxanthine + NAD(+) ⇌ H(+) + NADH(2-) + 9H-xanthine | intracellular | 1.1.1.204, 1.17.1.4 | - | -
MNXR2844_i: Guanine aminohydrolase | H(+) + H2O + guanine ⇌ NH4(+) + 9H-xanthine | intracellular | 3.5.4.3 | Spea_3243 or MetaCyc_GHG5_3407_MONOMER | -
MNXR4526_i: inosine:phosphate alpha-D-ribosyltransferase | hypoxanthine + alpha-D-ribose 1-phosphate(2-) ⇌ inosine + phosphate | intracellular | 2.4.2.1, 2.4.2.15, 2.4.2.44 | Spea_0635 or Spea_3045 or Spea_3784 | -
MNXR55861_i: ATP:D-ribose-5-phosphate diphosphotransferase | H(+) + AMP + 5-phosphoribosyl diphosphate ⇌ ATP + D-ribose 5-phosphate | intracellular | 2.7.6.1 | Spea_3130 or MetaCyc_GHG5_3275_MONOMER | -
MNXR55844_i: D-Ribose 1,5-phosphomutase | alpha-D-ribose 1-phosphate(2-) ⇌ D-ribose 5-phosphate | intracellular | 5.4.2.2, 5.4.2.7 | Spea_3046 or Spea_2056 or MetaCyc_GHG5_3189_MONOMER | -
MNXR54983_i: ADP-ribose ribophosphohydrolase | H2O + ADP-D-ribose ⇌ 2 H(+) + AMP + D-ribose 5-phosphate | intracellular | 3.6.1.-, 3.6.1.13, 3.6.1.21, 3.6.1.53 | Spea_3562 or Spea_0156 or MetaCyc_GHG5_162_MONOMER | -
MNXR4425_i: 1-(5-Phosphoribosyl)-5-amino-4-carboxyimidazole:L-aspartate ligase (ADP-forming) | H(+) + (2S)-2-[5-amino-1-(5-O-phosphonato-beta-D-ribosyl)imidazole-4-carboxamido]succinate + ADP + phosphate ⇌ ATP + L-aspartate(1-) + 5-amino-1-(5-phosphonato-D-ribosyl)imidazole-4-carboxylate | intracellular | 6.3.2.6 | Spea_2464 or MetaCyc_GHG5_2591_MONOMER | -
MNXR591_i: 5-carboxyamino-1-(5-phospho-D-ribosyl)imidazole carboxymutase | 5-amino-1-(5-phosphonato-D-ribosyl)imidazole-4-carboxylate ⇌ 5-carboxylatoamino-1-(5-O-phosphonato-D-ribosyl)imidazole(3-) | intracellular | 5.4.99.18 | Spea_1211 | -
MNXR883_i: ATP:ADP phosphatransferase | ATP + ADP ⇌ ATP + ADP | intracellular | 2.4.2.12, 2.7.4.6, 3.6.4.10 | Spea_1498 or Spea_2337 | -
MNXR479_i: ATP:AMP phosphotransferase | AMP + ATP ⇌ 2 ADP | intracellular | 2.7.4.3 | Spea_1528 or MetaCyc_GHG5_1613_MONOMER | -
MNXR55766_i: ATP:IDP phosphotransferase | H(+) + ATP + IDP ⇌ ITP(3-) + ADP | intracellular | 2.7.4.6 | Spea_1498 | -
MNXR55609_i: guanosine 3'-diphosphate 5'-triphosphate 5'-phosphohydrolase | 2 H(+) + guanosine 3',5'-bis(diphosphate) + phosphate ⇌ H(+) + guanosine 3'-diphosphate 5'-triphosphate + H2O | intracellular | 3.6.1.11, 3.6.1.40 | Spea_0400 or MetaCyc_GHG5_428_MONOMER | -
MNXR55610_i: ATP:GTP 3'-diphosphotransferase | H(+) + AMP + guanosine 3'-diphosphate 5'-triphosphate ⇌ ATP + GTP | intracellular | 2.7.6.5 | Spea_1182 or Spea_3879 or MetaCyc_GHG5_1229_MONOMER or MetaCyc_GHG5_4053_MONOMER | -
MNXR734_i: P1,P4-bis(5'-adenosyl)-tetraphosphate nucleotidebisphosphohydrolase | 2 H(+) + 2 ADP ⇌ P(1),P(4)-bis(5'-adenosyl) tetraphosphate(4-) + H2O | intracellular | 3.6.1.41 | Spea_0860 or MetaCyc_GHG5_900_MONOMER | -
MNXR37_i: 2',3'-Cyclic GMP 3'-nucleotidohydrolase | H2O + 2',3'-cyclic GMP ⇌ H(+) + 3'-GMP | intracellular | 3.1.4.16 | Spea_3676 | -
MNXR36_i: 2',3'-Cyclic AMP 3'-nucleotidohydrolase | H2O + 2',3'-cyclic AMP ⇌ H(+) + 3'-AMP | intracellular | 3.1.4.16 | Spea_3676 | -
MNXR892_i: ATP phosphohydrolase | H2O + ATP ⇌ H(+) + ADP + phosphate | intracellular | 3.6.3.6 | Spea_1183 or MetaCyc_GHG5_3212_MONOMER or MetaCyc_GHG5_1824_MONOMER or MetaCyc_GHG5_2543_MONOMER or MetaCyc_GHG5_2739_MONOMER or MetaCyc_GHG5_3327_MONOMER | -
MNXR55758_i: ATP:dIDP phosphotransferase | dIDP + ATP ⇌ dITP + ADP | intracellular | 2.7.4.6 | Spea_1498 | -
MNXR486_i: ATP:adenosine 5'-phosphotransferase | H(+) + AMP + ADP ⇌ adenosine + ATP | intracellular | 2.7.1.20, 2.7.1.74 | Spea_1190 or Spea_1300 or Spea_1908 or Spea_2047 | -
MNXR3880_i: Adenosine 5'-monophosphate phosphohydrolase | adenosine + phosphate ⇌ AMP + H2O | intracellular | 3.1.3.1, 3.1.3.2, 3.1.3.31, 3.1.3.5, 3.1.3.6, 3.6.1.11, 3.6.1.5, 3.6.1.9 | Spea_1190 or Spea_1300 or Spea_1908 or Spea_2047 or MetaCyc_GHG5_1997_MONOMER or MetaCyc_GHG5_1358_MONOMER | -
MNXR4522_i: Adenosine:phosphate alpha-D-ribosyltransferase | adenosine + phosphate ⇌ adenine + alpha-D-ribose 1-phosphate(2-) | intracellular | 2.4.2.1, 2.4.2.28 | Spea_0635 or Spea_3045 or Spea_3784 or MetaCyc_GHG5_675_MONOMER or MetaCyc_GHG5_1806_MONOMER or MetaCyc_GHG5_3188_MONOMER or MetaCyc_GHG5_3953_MONOMER | -
MNXR56080_i: Adenosine ribohydrolase | H2O + adenosine ⇌ adenine + beta-D-ribose | intracellular | 3.2.2.1, 3.2.2.7, 3.2.2.8 | Spea_0635 or Spea_3045 or Spea_3784 | -
MNXR8306_i: nucleoside-triphosphate:AMP phosphotransferase | H(+) + ribonucleoside diphosphate + ADP ⇌ AMP + ribonucleoside triphosphate | intracellular | 2.7.4.10 | MetaCyc_GHG5_1613_MONOMER | -

Genes: Spea_2337, Spea_1498, Spea_2549, MetaCyc_GHG5_2448_MONOMER, Spea_3130, MetaCyc_GHG5_3275_MONOMER, Spea_3046, Spea_2056, MetaCyc_GHG5_3189_MONOMER, Spea_2063, Spea_2064, Spea_1621, MetaCyc_GHG5_1706_MONOMER, Spea_0431, MetaCyc_GHG5_462_MONOMER, Spea_0871, Spea_2578, Spea_0432, Spea_3720, MetaCyc_GHG5_2717_MONOMER, Spea_2577, MetaCyc_GHG5_2716_MONOMER, MetaCyc_GHG5_463_MONOMER, Spea_2540, MetaCyc_GHG5_2667_MONOMER, Spea_2464, MetaCyc_GHG5_2591_MONOMER, Spea_3055, Spea_0374, Spea_0940, Spea_1019, MetaCyc_GHG5_980_MONOMER, MetaCyc_GHG5_1060_MONOMER, MetaCyc_GHG5_3650_MONOMER, MetaCyc_GHG5_402_MONOMER, Spea_0177, Spea_0178, Spea_0209, Spea_3878, Spea_2619, Spea_0002, Spea_0102, Spea_0902, Spea_1508, Spea_1698, Spea_1924, Spea_1999, Spea_2402, Spea_2870, Spea_3145, MetaCyc_GHG5_1583_MONOMER, MetaCyc_GHG5_2159_MONOMER, MetaCyc_GHG5_2160_MONOMER, Spea_1528, MetaCyc_GHG5_1613_MONOMER, Spea_3592, MetaCyc_GHG5_3762_MONOMER, Spea_1190, Spea_1300, Spea_1908, Spea_2047, MetaCyc_GHG5_1997_MONOMER, MetaCyc_GHG5_1358_MONOMER, Spea_1507, MetaCyc_GHG5_1592_MONOMER, Spea_3392, MetaCyc_GHG5_3304_MONOMER, MetaCyc_GHG5_3556_MONOMER, Spea_0635, Spea_3045, Spea_3784, Spea_1718, MetaCyc_GHG5_675_MONOMER, MetaCyc_GHG5_1806_MONOMER, MetaCyc_GHG5_3188_MONOMER, MetaCyc_GHG5_3953_MONOMER, Spea_1530, MetaCyc_GHG5_1615_MONOMER, Spea_4233, MetaCyc_GHG5_4411_MONOMER, Spea_1313, MetaCyc_GHG5_1371_MONOMER, Spea_1314, MetaCyc_GHG5_1372_MONOMER, MetaCyc_GHG5_2515_MONOMER, Spea_0688, MetaCyc_GHG5_728_MONOMER, Spea_2433, MetaCyc_GHG5_2560_MONOMER, Spea_3877, MetaCyc_GHG5_4051_MONOMER, Spea_3243, MetaCyc_GHG5_3407_MONOMER, Spea_0400, MetaCyc_GHG5_428_MONOMER, Spea_1182, Spea_3879, MetaCyc_GHG5_1229_MONOMER, MetaCyc_GHG5_4053_MONOMER, Spea_0860, MetaCyc_GHG5_900_MONOMER, Spea_0663, Spea_0664, MetaCyc_GHG5_703_MONOMER, MetaCyc_GHG5_704_MONOMER, Spea_0666, Spea_0157, Spea_1440, MetaCyc_GHG5_706_MONOMER, Spea_1317, MetaCyc_GHG5_1375_MONOMER, Spea_1183, Spea_1122, Spea_3676, Spea_2046, Spea_2917, MetaCyc_GHG5_3060_MONOMER, MetaCyc_GHG5_3212_MONOMER, MetaCyc_GHG5_1824_MONOMER, MetaCyc_GHG5_2543_MONOMER, MetaCyc_GHG5_2739_MONOMER, MetaCyc_GHG5_3327_MONOMER, Spea_3562, Spea_0156, MetaCyc_GHG5_162_MONOMER, Spea_1211, MetaCyc_GHG5_911_MONOMER, MetaCyc_GHG5_1268_MONOMER, MetaCyc_GHG5_894_MONOMER